Carbon fixation in photosynthetic organisms in Haloferax volcanii (strain ATCC 29605 / DSM 3757 / JCM 8879 / NBRC 14742 / NCIMB 2012 / VKM B-1768 / DS2)
Subsystem of Path2Models BMID000000140545, a genome-scale metabolic model of Haloferax volcanii (strain ATCC 29605 / DSM 3757 / JCM 8879 / NBRC 14742 / NCIMB 2012 / VKM B-1768 / DS2). It holds 17 reactions and 32 genes.
The model assigns no subsystems; reactions are grouped by the KEGG pathway of their KEGG reaction, so a group may be only a fragment of its pathway. Arrows are two-way because the pipeline did not curate directions.

- D-fructofuranose 1,6-bisphosphate(4-) ⇌ D-glyceraldehyde 3-phosphate + glycerone phosphate in the intracellular. D-fructose-1,6-bisphosphate D-glyceraldehyde-3-phosphate-lyase (glycerone-phosphate-forming) (EC 4.1.2.13), encoded by HVO_RS08490 or fba or HVO_RS14820 or MetaCyc_GCOK_1498_MONOMER. KEGG R01068, R01070.
- glycerone phosphate ⇌ D-glyceraldehyde 3-phosphate in the intracellular. D-glyceraldehyde-3-phosphate aldose-ketose-isomerase (EC 5.3.1.1), encoded by tpiA or HVO_RS14815 or MetaCyc_GCOK_1305_MONOMER or MetaCyc_GCOK_2106_MONOMER. KEGG R01015.
- H(+) + NADH(2-) + 3-phosphonato-D-glyceroyl phosphate(4-) ⇌ D-glyceraldehyde 3-phosphate + NAD(+) + phosphate in the intracellular. D-glyceraldehyde-3-phosphate:NAD+ oxidoreductase (phosphorylating) (EC 1.2.1.12, 1.2.1.13, 1.2.1.59), encoded by HVO_RS07010 or gap or MetaCyc_GCOK_487_MONOMER. KEGG R01061.
- H(+) + 3-phosphonato-D-glyceroyl phosphate(4-) + NADPH ⇌ NADP(+) + D-glyceraldehyde 3-phosphate + phosphate in the intracellular. D-glyceraldehyde-3-phosphate:NADP+ oxidoreductase (phosphorylating) (EC 1.2.1.13, 1.2.1.59), encoded by HVO_RS07010 or gap or MetaCyc_GCOK_484_MONOMER. KEGG R01063.
- CO(2) + pyruvate + NADPH ⇌ NADP(+) + (S)-malate in the intracellular. (S)-Malate:NADP+ oxidoreductase(oxaloacetate-decarboxylating) (EC 1.1.1.38, 1.1.1.39, 1.1.1.40, 4.1.1.3), encoded by HVO_RS16435 or MetaCyc_GCOK_2160_MONOMER or MetaCyc_GCOK_2439_MONOMER. KEGG R00216.
- H(+) + NADH(2-) + oxaloacetate ⇌ NAD(+) + (S)-malate in the intracellular. (S)-malate:NAD+ oxidoreductase (EC 1.1.1.299, 1.1.1.37, 1.1.1.38), encoded by mdh or MetaCyc_GCOK_3013_MONOMER. KEGG R00342.
- NAD(+) + (S)-malate ⇌ NADH(2-) + CO(2) + pyruvate in the intracellular. (S)-malate:NAD+ oxidoreductase (decarboxylating) (EC 1.1.1.38, 1.1.1.39, 1.1.1.40, 4.1.1.3), encoded by HVO_RS16435 or MetaCyc_GCOK_2439_MONOMER. KEGG R00214.
- H(+) + oxaloacetate + phosphate ⇌ CO(2) + H2O + phosphoenolpyruvate in the intracellular. phosphate:oxaloacetate carboxy-lyase (adding phosphate;phosphoenolpyruvate-forming) (EC 4.1.1.31), encoded by ppc. KEGG R00345.
- 2 H(+) + 2 3-phospho-D-glycerate ⇌ D-ribulose 1,5-bisphosphate(4-) + CO(2) + H2O in the intracellular. 3-phospho-D-glycerate carboxy-lyase (dimerizing; D-ribulose-1,5-bisphosphate-forming) (EC 4.1.1.39), encoded by rbcL or MetaCyc_GCOK_974_MONOMER. KEGG R00024.
- CO(2) + ADP + phosphoenolpyruvate ⇌ ATP + oxaloacetate in the intracellular. ATP:oxaloacetate carboxy-lyase (transphosphorylating;phosphoenolpyruvate-forming) (EC 4.1.1.49), encoded by ppc. KEGG R00341.
- oxaloacetate + L-glutamate ⇌ 2-oxoglutarate + L-aspartate(1-) in the intracellular. L-Aspartate:2-oxoglutarate aminotransferase (EC 2.6.1.1), encoded by HVO_RS09360 or HVO_RS12410. KEGG R00355.
- pyruvate + L-glutamate ⇌ 2-oxoglutarate + L-alanine zwitterion in the intracellular. L-Alanine:2-oxoglutarate aminotransferase (EC 2.6.1.2), encoded by HVO_RS17600 or HVO_RS09360 or HVO_RS12410. KEGG R00258.
- H(+) + oxaloacetate + NADPH ⇌ NADP(+) + (S)-malate in the intracellular. (S)-malate:NADP+ oxidoreductase (EC 1.1.1.299, 1.1.1.82), encoded by mdh. KEGG R00343.
- D-erythrose 4-phosphate(2-) + glycerone phosphate ⇌ sedoheptulose 1,7-bisphosphate(4-) in the intracellular. Sedoheptulose 1,7-bisphosphate D-glyceraldehyde-3-phosphate-lyase (EC 4.1.2.-, 4.1.2.13), encoded by HVO_RS08490 or fba or HVO_RS14820. KEGG R01829.
- H2O + D-fructofuranose 1,6-bisphosphate(4-) ⇌ beta-D-fructofuranose 6-phosphate(2-) + phosphate in the intracellular. D-Fructose-1,6-bisphosphate 1-phosphohydrolase (EC 3.1.3.11), encoded by HVO_RS11680 or MetaCyc_GCOK_1450_MONOMER or MetaCyc_GCOK_2132_MONOMER or MetaCyc_GCOK_2863_MONOMER. KEGG R00762, R04780.
- 3-phosphonato-D-glyceroyl phosphate(4-) + ADP ⇌ 3-phospho-D-glycerate + ATP in the intracellular. ATP:3-phospho-D-glycerate 1-phosphotransferase (EC 2.7.2.3), encoded by HVO_RS07025 or MetaCyc_GCOK_2310_MONOMER or MetaCyc_GCOK_486_MONOMER. KEGG R01512.
- D-ribulose 5-phosphate(2-) ⇌ D-ribose 5-phosphate in the intracellular. D-ribose-5-phosphate aldose-ketose-isomerase (EC 5.3.1.20, 5.3.1.6), encoded by rpiA or MetaCyc_GCOK_198_MONOMER. KEGG R01056.